Phenylalanine, tyrosine and tryptophan biosynthesis in Phocaeicola coprocola DSM 17136
Subsystem of 470145.6 (emmamglass/ProbioticsAndWomensHealth), a genome-scale metabolic model of Phocaeicola coprocola DSM 17136. It holds 17 reactions and 22 genes.
The model file names no subsystems; reactions are grouped by the subsystem or pathway that their identifiers have in BiGG, VMH, KEGG or MetaCyc, so a group may be only a fragment of its pathway.
The model names genes by KEGG entries, such as puv:PUV_21100. These are probably homologs, not this organism's own genes.

1. Shikimate 5-Dehydrogenase (rxn27110_c), EC 1.1.1.25, 1.1.1.282
   Shikimate + NADP ⇌ NADPH + H+ + 3-Dehydroshikimate  (cytosol)
   Genes: puv:PUV_21100 or bsa:Bacsa_0142 or ptp:RCA23_c30470

2. 3-DEHYDROQUINATE-DEHYDRATASE-RXN (rxn30580_c), EC 4.2.1.10
   5-Dehydroquinate ⇌ 3-Dehydroshikimate + H2O  (cytosol)
   Genes: puv:PUV_21100 or bdo:EL88_23865

3. ATP:shikimate 3-phosphotransferase (rxn38710_c), EC 2.7.1.71
   ATP + Shikimate ⇌ ADP + H+ + 3-phosphoshikimate  (cytosol)
   Genes: bdo:EL88_01435

4. 3-Phosphoshikimate 1-Carboxyvinyltransferase (rxn33166_c), EC 2.5.1.19
   Phosphoenolpyruvate + 3-phosphoshikimate → 5-O--1-Carboxyvinyl-3-phosphoshikimate + Phosphate  (cytosol)
   Genes: elt:FGE20_03965 or bsa:Bacsa_3365

5. Chorismate Synthase (rxn32460_c), EC 4.2.3.5
   5-O--1-Carboxyvinyl-3-phosphoshikimate → Phosphate + Chorismate  (cytosol)
   Genes: bsa:Bacsa_0138

6. ANS (rxn38043_c), EC 4.1.3.27
   L-Glutamine + Chorismate → Pyruvate + L-Glutamate + Anthranilate + H+  (cytosol)
   Genes: bsa:Bacsa_2955 or bsa:Bacsa_2954 or bba:Bd0234

7. ANPRT (rxn38274_c), EC 2.4.2.18
   PRPP + Anthranilate → N-5-phosphoribosyl-anthranilate + PPi + H+  (cytosol)
   Genes: daa:AKL17_1428 or bsa:Bacsa_2953

8. Pra Isomerase (rxn28082_c), EC 5.3.1.24
   N-5-phosphoribosyl-anthranilate ⇌ 1-(2-carboxyphenylamino)-1-deoxyribulose 5-phosphate  (cytosol)
   Genes: bsa:Bacsa_2951

9. 1-(2-Carboxyphenylamino)-1-deoxy-D-ribulose-5-phosphate (rxn33706_c), EC 4.1.1.48
   1-(2-carboxyphenylamino)-1-deoxyribulose 5-phosphate + H+ → Indoleglycerol phosphate + H2O + CO2  (cytosol)
   Genes: bsa:Bacsa_2952

10. (1S,2R)-1-C-(Indol-3-Yl)Glycerol 3-Phosphate D-Glyceraldehyde-3-Phosphate-Lyase (rxn33281_c), EC 4.1.2.8, 4.2.1.20
   Indoleglycerol phosphate ⇌ indol + Glyceraldehyde3-phosphate  (cytosol)
   Genes: bdo:EL88_15355 or bsa:Bacsa_2956 or bsa:Bacsa_0026

11. L-Serine hydro-lyase (adding indoleglycerol-phosphate) (rxn30979_c), EC 4.2.1.122, 4.2.1.20
   L-Serine + indol → L-Tryptophan + H2O  (cytosol)
   Genes: bdo:EL88_15355 or bsa:Bacsa_2956 or bsa:Bacsa_0026

12. Chorismate Pyruvate-Lyase (Amino-Accepting; Anthranilate-Forming) (rxn32242_c), EC 4.1.3.27
   NH3 + Chorismate → H2O + Pyruvate + H+ + Anthranilate  (cytosol)
   Genes: bsa:Bacsa_2955 or bsa:Bacsa_2954 or bba:Bd0234

13. Chorismate Mutase (rxn33299_c), EC 5.4.99.5
   Chorismate → Prephenate  (cytosol)
   Genes: bsa:Bacsa_2906 or pdn:HMPREF9137_1472

14. Prephenate Dehydrogenase (rxn33078_c), EC 1.3.1.12
   NAD + Prephenate → CO2 + p-hydroxyphenylpyruvate + NADH  (cytosol)
   Genes: pdn:HMPREF9137_1472

15. Prephenate Dehydratase (rxn33346_c), EC 4.2.1.51, 4.2.1.91
   H+ + Prephenate → H2O + CO2 + Phenylpyruvate  (cytosol)
   Genes: bsa:Bacsa_2908

16. 3-Dehydroquinate-Synthase-Rxn.D (rxn32559_c), EC 4.2.3.4
   DAHP → Phosphate + 5-Dehydroquinate  (cytosol)
   Genes: bsa:Bacsa_1812

17. L-Arogenate hydro-lyase (decarboxylating) (rxn19253_c), EC 4.2.1.51, 4.2.1.91
   Pretyrosine + H+ → H2O + CO2 + L-Phenylalanine  (cytosol)
   Genes: bsa:Bacsa_2908

Genes: bsa:Bacsa_2955, bsa:Bacsa_2954, bba:Bd0234, bsa:Bacsa_2906, pdn:HMPREF9137_1472, daa:AKL17_1428, bsa:Bacsa_2953, elt:FGE20_03965, bsa:Bacsa_3365, bsa:Bacsa_2952, puv:PUV_21100, bdo:EL88_23865, bsa:Bacsa_0142, ptp:RCA23_c30470, bsa:Bacsa_0138, bdo:EL88_01435, bdo:EL88_15355, bsa:Bacsa_2956, bsa:Bacsa_0026, bsa:Bacsa_1812, bsa:Bacsa_2951, bsa:Bacsa_2908